One subsystem of AGORA2 Escherichia coli O157 H7 str Sakai, a genome-scale metabolic model of Escherichia coli O157 H7 str Sakai, version 2.01: 9 reactions and 11 genes.

reaction | equation | compartment | EC | gene rule | PMID
Adenosine phosphosulfate reductase (Menaquinol) | Menaquinol 8 + Phosphoadenosine phosphosulfate -> 2 proton + Menaquinone 8 + adenosine 3,5-bismonophosphate(4-) + Sulfite | cytosol | 1.8.4.8 | 386585.9.peg.3781 | -
Sulfite reductase (ferredoxin) | 3 Oxidized ferredoxin + 3 Water + Hydrogen sulfide <-> 3 Reduced ferredoxin + 2 proton + Sulfite | cytosol | 1.8.7.1 | 386585.9.peg.3782 and 386585.9.peg.3783 | -
sulfite reductase (NADPH2) | 5 proton + 3 Nicotinamide adenine dinucleotide phosphate - reduced + Sulfite -> 3 Water + Hydrogen sulfide + 3 Nicotinamide adenine dinucleotide phosphate | cytosol | 1.8.1.2 | 386585.9.3782_14.peg or 386585.9.3783_15.peg | -
Thiosulfate Sulfurtransferase | hydrogen cyanide + thiosulfate(2-) <-> proton + Sulfite + thiocyanate | cytosol | 2.8.1.1 | 386585.9.peg.4458 | -
Sulfate adenyltransferase | ATP + GTP + Water + sulfate -> 5-adenylyl sulfate(2-) + GDP + hydrogenphosphate + Diphosphate | cytosol | 2.7.7.4 | 386585.9.peg.3768 and 386585.9.peg.3769 | -
Taurine dioxygenase | 2-Oxoglutarate + O2 + Taurine -> Aminoacetaldehyde + Carbon dioxide + proton + Sulfite + Succinate | cytosol | 1.14.11.17 | 386585.9.peg.517 | -
FMN-dependent monooxygenase taurine | Reduced FMN + O2 + Taurine -> Aminoacetaldehyde + FMN + Water + proton + Sulfite | cytosol | - | 386585.9.peg.1140 | -
AMP,sulfite:thioredoxin-disulfide oxidoreductase(adenosine-5-phosphosulfate-forming) | Water + Phosphoadenosine phosphosulfate + Reduced thioredoxin -> AMP + 2 proton + hydrogenphosphate + Sulfite + Oxidized thioredoxin | cytosol | 1.8.4.10 | 386585.9.peg.3781 | -
Thioredoxin reductase (EC 1.8.1.9) | proton + Nicotinamide adenine dinucleotide phosphate - reduced + Oxidized thioredoxin <-> Nicotinamide adenine dinucleotide phosphate + Reduced thioredoxin | cytosol | 1.8.1.9 | 386585.9.peg.1089 | -

Genes: 386585.9.peg.3781, 386585.9.peg.3782, 386585.9.peg.3783, 386585.9.peg.3768, 386585.9.peg.3769, 386585.9.3782_14.peg, 386585.9.3783_15.peg, 386585.9.peg.517, 386585.9.peg.1140, 386585.9.peg.4458, 386585.9.peg.1089

Subsystem: Sulfur metabolism